Organism: Rattus norvegicus
Category: Metabolic
Propagated by homology from PW017968

Description
A triglyceride (TG, triacylglycerol, TAG, or triacylglyceride) is an ester derived from glycerol and three fatty acids. Triglycerides are the main constituents of body fat in humans and other animals, as well as vegetable fat. They are also present in the blood to enable the bidirectional transference of adipose fat and blood glucose from the liver, and are a major component of human skin oils. (Wikipedia) De novo biosynthesis of triglycerides is also known as the phosphatidic acid pathway, and it is mainly associated with the liver and adipose tissue. All membrane-localized enzymes are coloured dark green in the image. First, dihydroxyacetone phosphate (or glycerone phosphate) from glycolysis is used by the cytosolic enzyme glycerol-3-phosphate dehydrogenase [NAD(+)] to synthesize sn-glycerol 3-phosphate. Second, the mitochondrial outer membrane enzyme glycerol-3-phosphate acyltransferase esterifies an acyl-group to the sn-1 position of sn-glycerol 3-phosphate to form 1-acyl-sn-glycerol 3-phosphate (lysophosphatidic acid or LPA). The next three steps are localized to the endoplasmic reticulum membrane. The enzyme 1-acyl-sn-glycerol-3-phosphate acyltransferase converts LPA into phosphatidic acid (1,2-diacyl-sn-glycerol 3-phosphate) by esterifying an acyl-group to the sn-2 position of the glycerol backbone. Next, magnesium-dependent phosphatidate phosphatase catalyzes the conversion of phosphatidic acid into diacylglycerol. Last, the enzyme diacylglycerol O-acyltransferase synthesizes triacylglycerol from diacylglycerol and a fatty acyl-CoA.

Reactions among these elements
1. Dihydroxyacetone phosphate + NADH => Glycerol 3-phosphate + NAD; catalysed by Glycerol-3-phosphate dehydrogenase [NAD(+)], cytoplasmic
2. Pentadecanoyl-CoA + Glycerol 3-phosphate => Coenzyme A + LysoPA(15:0/0:0); catalysed by Glycerol-3-phosphate acyltransferase (Gpat2), glycerol-3-phosphate acyltransferase
3. LysoPA(15:0/0:0) + Tetracosanoyl-CoA   => Coenzyme A + PA(15:0/24:0); catalysed by 1-Acyl-sn-glycerol-3-phosphate acyltransferase
4. PA(15:0/24:0) + Water => DG(15:0/24:0/0:0) + Phosphate; catalysed by Phosphatidate phosphatase
5. DG(15:0/24:0/0:0) + Adrenoyl-CoA => TG(15:0/24:0/22:4(7Z,10Z,13Z,16Z)) + Coenzyme A; catalysed by Diacylglycerol O-acyltransferase

Proteins
Glycerol-3-phosphate dehydrogenase [NAD(+)], cytoplasmic (Gpd1, Q5I0F4)

Metabolites
Adrenoyl-CoA; Coenzyme A; DG(15:0/24:0/0:0); Dihydroxyacetone phosphate; Glycerol 3-phosphate; Hydrogen Ion; LysoPA(15:0/0:0); NAD; NADH; PA(15:0/24:0); Pentadecanoyl-CoA; Phosphate; Tetracosanoyl-CoA  ; TG(15:0/24:0/22:4(7Z,10Z,13Z,16Z)); Water

Pathway: De Novo Triacylglycerol Biosynthesis TG(15:0/24:0/22:4(7Z,10Z,13Z,16Z)) (PW169455)